Glycolysis / Gluconeogenesis - Pseudarthrobacter sp. L1SW
KEGG pathway psls00010
Organism: Pseudarthrobacter sp. L1SW (Prokaryotes > Bacteria > Actinomycetota > Pseudarthrobacter)
The steps and any description are KEGG's general ones. This genome's genes are matched to them by orthology.
Only part of this genome's gene assignments is listed here.
Class: Metabolism > Carbohydrate metabolism

Glycolysis (Embden-Meyerhof pathway), glucose => pyruvate (module M00001, complete in this genome):
1) alpha-D-Glucose => alpha-D-Glucose 6-phosphate. ATP + alpha-D-Glucose <=> ADP + alpha-D-Glucose 6-phosphate (R01786, EC 2.7.1.2). Catalysed by glucokinase: KTR40_07425. Alternatively: Polyphosphate + alpha-D-Glucose <=> Polyphosphate + alpha-D-Glucose 6-phosphate (R02189, EC 2.7.1.63). Catalysed by polyphosphate glucokinase: KTR40_07620.
2) alpha-D-Glucose 6-phosphate <=> D-Fructose 6-phosphate (R13199, EC 5.3.1.9). Catalysed by glucose-6-phosphate isomerase: KTR40_08910.
3) D-Fructose 6-phosphate => D-Fructose 1,6-bisphosphate. ATP + D-Fructose 6-phosphate <=> ADP + D-Fructose 1,6-bisphosphate (R00756, EC 2.7.1.11). Catalysed by ATP-dependent phosphofructokinase / diphosphate-dependent phosphofructokinase: KTR40_10275, KTR40_13505.
4) D-Fructose 1,6-bisphosphate <=> Glycerone phosphate + D-Glyceraldehyde 3-phosphate (R01068, EC 4.1.2.13). Catalysed by fructose-bisphosphate aldolase, class II: fbaA (KTR40_02695).
5) Glycerone phosphate <=> D-Glyceraldehyde 3-phosphate. D-Glyceraldehyde 3-phosphate <=> Glycerone phosphate (R01015, EC 5.3.1.1). Catalysed by triosephosphate isomerase (TIM): tpiA (KTR40_08880).
6) D-Glyceraldehyde 3-phosphate <=> 3-Phospho-D-glyceroyl phosphate. D-Glyceraldehyde 3-phosphate + Orthophosphate + NAD+ <=> 3-Phospho-D-glyceroyl phosphate + NADH + H+ (R01061, EC 1.2.1.12). Catalysed by glyceraldehyde 3-phosphate dehydrogenase (phosphorylating): gap (KTR40_08870), KTR40_10915.
7) 3-Phospho-D-glyceroyl phosphate <=> 3-Phospho-D-glycerate. ATP + 3-Phospho-D-glycerate <=> ADP + 3-Phospho-D-glyceroyl phosphate (R01512, EC 2.7.2.3). Catalysed by phosphoglycerate kinase: KTR40_08875.
8) 3-Phospho-D-glycerate <=> 2-Phospho-D-glycerate. 2-Phospho-D-glycerate <=> 3-Phospho-D-glycerate (R01518, EC 5.4.2.11). Catalysed by 2,3-bisphosphoglycerate-dependent phosphoglycerate mutase: KTR40_03600.
9) 2-Phospho-D-glycerate <=> Phosphoenolpyruvate. 2-Phospho-D-glycerate <=> Phosphoenolpyruvate + H2O (R00658, EC 4.2.1.11). Catalysed by enolase 1/2/3: eno (KTR40_05615).
10) Phosphoenolpyruvate => Pyruvate. ATP + Pyruvate <=> ADP + Phosphoenolpyruvate (R00200, EC 2.7.1.40). Catalysed by pyruvate kinase: pyk (KTR40_08140).

Gluconeogenesis, oxaloacetate => fructose-6P (module M00003, complete in this genome):
1) Oxaloacetate => Phosphoenolpyruvate. GTP + Oxaloacetate <=> GDP + Phosphoenolpyruvate + CO2 (R00431, EC 4.1.1.32). Catalysed by phosphoenolpyruvate carboxykinase (GTP): KTR40_03405. Alternatively: ITP + Oxaloacetate <=> IDP + Phosphoenolpyruvate + CO2 (R00726, EC 4.1.1.32). Catalysed by phosphoenolpyruvate carboxykinase (GTP): KTR40_03405.
2) Phosphoenolpyruvate <=> 2-Phospho-D-glycerate. Reaction R00658 (eno), as in step 9 of module M00001.
3) 2-Phospho-D-glycerate <=> 3-Phospho-D-glycerate. Reaction R01518 (KTR40_03600), as in step 8 of module M00001.
4) 3-Phospho-D-glycerate <=> 3-Phospho-D-glyceroyl phosphate. Reaction R01512 (KTR40_08875), as in step 7 of module M00001.
5) 3-Phospho-D-glyceroyl phosphate <=> D-Glyceraldehyde 3-phosphate. Reaction R01061 (gap, KTR40_10915), as in step 6 of module M00001.
6) D-Glyceraldehyde 3-phosphate <=> Glycerone phosphate. Reaction R01015 (tpiA), as in step 5 of module M00001.
7) Glycerone phosphate + D-Glyceraldehyde 3-phosphate <=> D-Fructose 1,6-bisphosphate. Reaction R01068 (fbaA), as in step 4 of module M00001.
8) D-Fructose 1,6-bisphosphate => D-Fructose 6-phosphate. D-Fructose 1,6-bisphosphate + H2O <=> D-Fructose 6-phosphate + Orthophosphate (R00762, EC 3.1.3.11). Catalysed by fructose-1,6-bisphosphatase II: glpX (KTR40_05785).

Pyruvate oxidation, pyruvate => acetyl-CoA (module M00307, complete in this genome):
1) Pyruvate + Thiamin diphosphate => 2-(alpha-Hydroxyethyl)thiamine diphosphate. Pyruvate + Thiamin diphosphate <=> 2-(alpha-Hydroxyethyl)thiamine diphosphate + CO2 (R00014, EC 1.2.4.1). Catalysed by pyruvate dehydrogenase E1 component subunit alpha: pdhA (KTR40_00350); pyruvate dehydrogenase E1 component subunit beta: KTR40_00345; pyruvate dehydrogenase E1 component: aceE (KTR40_10995).
2) 2-(alpha-Hydroxyethyl)thiamine diphosphate + Enzyme N6-(lipoyl)lysine <=> [Dihydrolipoyllysine-residue acetyltransferase] S-acetyldihydrolipoyllysine + Thiamin diphosphate (R03270, EC 1.2.4.1). Catalysed by pyruvate dehydrogenase E1 component subunit alpha: pdhA; pyruvate dehydrogenase E1 component subunit beta: KTR40_00345; pyruvate dehydrogenase E1 component: aceE.
3) [Dihydrolipoyllysine-residue acetyltransferase] S-acetyldihydrolipoyllysine <=> Acetyl-CoA + Enzyme N6-(dihydrolipoyl)lysine. Acetyl-CoA + Enzyme N6-(dihydrolipoyl)lysine <=> CoA + [Dihydrolipoyllysine-residue acetyltransferase] S-acetyldihydrolipoyllysine (R02569, EC 2.3.1.12). Catalysed by pyruvate dehydrogenase E2 component (dihydrolipoyllysine-residue acetyltransferase): KTR40_00340, sucB (KTR40_07715).
Alternative to steps 1-3: Pyruvate => Acetyl-CoA. Pyruvate + CoA + NAD+ <=> Acetyl-CoA + CO2 + NADH + H+ (R00209, EC 1.2.1.104). Catalysed by pyruvate dehydrogenase E1 component subunit alpha: pdhA; pyruvate dehydrogenase E1 component subunit beta: KTR40_00345; pyruvate dehydrogenase E1 component: aceE; dihydrolipoyl dehydrogenase: lpdA (KTR40_07720); pyruvate dehydrogenase E2 component (dihydrolipoyllysine-residue acetyltransferase): KTR40_00340, sucB.
4) Enzyme N6-(dihydrolipoyl)lysine <=> Enzyme N6-(lipoyl)lysine. Enzyme N6-(dihydrolipoyl)lysine + NAD+ <=> Enzyme N6-(lipoyl)lysine + NADH + H+ (R07618, EC 1.8.1.4). Catalysed by dihydrolipoyl dehydrogenase: lpdA.

Further reactions:
alpha-D-Glucose <=> beta-D-Glucose (R01602, EC 5.1.3.3). Catalysed by aldose 1-epimerase: KTR40_05695, KTR40_10870, KTR40_16370.
beta-D-Glucose => beta-D-Glucose 6-phosphate. ATP + beta-D-Glucose <=> ADP + beta-D-Glucose 6-phosphate (R01600, EC 2.7.1.2). Catalysed by glucokinase: KTR40_07425.
beta-D-Glucose => beta-D-Glucose 6-phosphate. Polyphosphate + beta-D-Glucose <=> Polyphosphate + beta-D-Glucose 6-phosphate (R02187, EC 2.7.1.63). Catalysed by polyphosphate glucokinase: KTR40_07620.
alpha-D-Glucose 6-phosphate <=> beta-D-Glucose 6-phosphate (R02739, EC 5.3.1.9). Catalysed by glucose-6-phosphate isomerase: KTR40_08910.
alpha-D-Glucose 6-phosphate <=> beta-D-Fructose 6-phosphate (R02740, EC 5.3.1.9). Catalysed by glucose-6-phosphate isomerase: KTR40_08910.
D-Fructose 6-phosphate <=> D-Fructose 1,6-bisphosphate. Diphosphate + D-Fructose 6-phosphate <=> Orthophosphate + D-Fructose 1,6-bisphosphate (R00764, EC 2.7.1.90). Catalysed by ATP-dependent phosphofructokinase / diphosphate-dependent phosphofructokinase: KTR40_10275, KTR40_13505.
Pyruvate <=> Phosphoenolpyruvate. ATP + Pyruvate + H2O <=> AMP + Phosphoenolpyruvate + Orthophosphate (R00199, EC 2.7.9.2). Catalysed by pyruvate, water dikinase: ppsA (KTR40_10285), ppsA (KTR40_16715).
Acetate => Acetyl-CoA. ATP + Acetate + CoA <=> AMP + Diphosphate + Acetyl-CoA (R00235, EC 6.2.1.1). Catalysed by acetyl-CoA synthetase: acsA (KTR40_00355), acs (KTR40_15460).
Acetaldehyde <=> Acetate. Acetaldehyde + NADP+ + H2O <=> Acetate + NADPH + H+ (R00711, EC 1.2.1.-). Catalysed by aldehyde dehydrogenase: KTR40_13880.
(S)-Lactate <=> Pyruvate. (S)-Lactate + NAD+ <=> Pyruvate + NADH + H+ (R00703, EC 1.1.1.27). Catalysed by L-lactate dehydrogenase: KTR40_18200.
Ethanol <=> Acetaldehyde. Ethanol + NADP+ <=> Acetaldehyde + NADPH + H+ (R00746, EC 1.1.1.2). Catalysed by alcohol dehydrogenase (NADP+): KTR40_11825, KTR40_15970.
Ethanol <=> Acetaldehyde. Ethanol + NAD+ <=> Acetaldehyde + NADH + H+ (R00754, EC 1.1.1.1). Catalysed by alcohol dehydrogenase, propanol-preferring: KTR40_10265, adhP (KTR40_13875).
D-Glucose 1-phosphate <=> alpha-D-Glucose 6-phosphate (R00959, EC 5.4.2.2). Catalysed by phosphoglucomutase: pgm (KTR40_01140).
D-Glucose => alpha-D-Glucose 6-phosphate. Protein N(pi)-phospho-L-histidine + D-Glucose <=> Protein histidine + alpha-D-Glucose 6-phosphate (R02738, EC 2.7.1.199). Catalysed by sugar PTS system EIIA component: KTR40_16810.
Salicin => Salicin 6-phosphate. Protein N(pi)-phospho-L-histidine + Salicin <=> Protein histidine + Salicin 6-phosphate (R04394, EC 2.7.1.-). Catalysed by sugar PTS system EIIA component: KTR40_16810.
Salicin 6-phosphate => beta-D-Glucose 6-phosphate. Salicin 6-phosphate + H2O <=> Salicyl alcohol + beta-D-Glucose 6-phosphate (R05134, EC 3.2.1.86). Catalysed by 6-phospho-beta-glucosidase: KTR40_13015.
Arbutin => Arbutin 6-phosphate. Protein N(pi)-phospho-L-histidine + Arbutin <=> Protein histidine + Arbutin 6-phosphate (R05132, EC 2.7.1.-). Catalysed by sugar PTS system EIIA component: KTR40_16810.
Arbutin 6-phosphate => beta-D-Glucose 6-phosphate. Arbutin 6-phosphate + H2O <=> Hydroquinone + beta-D-Glucose 6-phosphate (R05133, EC 3.2.1.86). Catalysed by 6-phospho-beta-glucosidase: KTR40_13015.

Modules complete in this genome:
Glycolysis, core module involving three-carbon compounds (M00002)
Gluconeogenesis, oxaloacetate => fructose-6P (M00003)
Glycolysis (Embden-Meyerhof pathway), glucose => pyruvate (M00001)
Pyruvate oxidation, pyruvate => acetyl-CoA (M00307)
